Path2Models BMID000000141966: Biosynthesis of ansamycins
Organism: Methanotorris igneus (strain DSM 5666 / JCM 11834 / Kol 5)
1 reaction and 2 genes.
The model assigns no subsystems; reactions are grouped by the KEGG pathway of their KEGG reaction, so a group may be only a fragment of its pathway. Arrows are two-way because the pipeline did not curate directions.

- sedoheptulose 7-phosphate(2-) + 1-deoxy-1-imino-D-erythrose 4-phosphate <=> 3-amino-3-deoxy-D-fructose 6-phosphate + D-ribose 5-phosphate in the intracellular. sedoheptulose-7-phosphate:D-glyceraldehyde-3-phosphate glycolaldehydetransferase (EC 2.2.1.-, 2.2.1.1), encoded by METIG_RS03360 [Metig_0682] or METIG_RS03370 [Metig_0684]. KEGG R06590.